Reactions with no subsystem in Pseudomonas aeruginosa (part 1 of 3)
Subsystem of Pseudomonas_aeruginosa_M74707_SEED_model (liaochen1988/Source_code_for_Pseudomonas_Metabolomics_Paper), a genome-scale metabolic model of Pseudomonas aeruginosa. It holds 424 reactions and 311 genes.

- H2O + N-Acyl-L-aspartate <-> L-Aspartate + Carboxylic acid in the cytosol_0. N-Acyl-L-aspartate amidohydrolase (EC 3.5.1.15), encoded by fig|287.6625.peg.5425.
- H2O + gly-asp-L <-> Glycine + L-Aspartate in the cytosol_0. aminopeptidase (EC 3.4.13.18), encoded by (fig|287.6625.peg.1435 or fig|287.6625.peg.2485 or fig|287.6625.peg.1763) or fig|287.6625.peg.1239 or fig|287.6625.peg.2016.
- H2O + Gly-Phe <-> Glycine + L-Phenylalanine in the cytosol_0. Gly-Phe aminopeptidase (EC 3.4.11.2), encoded by (fig|287.6625.peg.2485 or fig|287.6625.peg.1763 or fig|287.6625.peg.1435) or fig|287.6625.peg.1239 or fig|287.6625.peg.2016.
- H2O + L-alanylglycine <-> Glycine + L-Alanine in the cytosol_0. aminopeptidase (EC 3.4.13.18), encoded by (fig|287.6625.peg.2485 or fig|287.6625.peg.1763 or fig|287.6625.peg.1435) or fig|287.6625.peg.1239 or fig|287.6625.peg.2016.
- H2O + Gly-Tyr <-> Glycine + L-Tyrosine in the cytosol_0. Gly-Try aminopeptidase (EC 3.4.11.2), encoded by (fig|287.6625.peg.1435 or fig|287.6625.peg.2485 or fig|287.6625.peg.1763) or fig|287.6625.peg.1239 or fig|287.6625.peg.2016.
- H2O + Gly-Gln <-> Glycine + L-Glutamine in the cytosol_0. aminopeptidase (EC 3.4.13.18), encoded by (fig|287.6625.peg.1763 or fig|287.6625.peg.2485 or fig|287.6625.peg.1435) or fig|287.6625.peg.1239 or fig|287.6625.peg.2016.
- H2O + Gly-Cys <-> Glycine + L-Cysteine in the cytosol_0. Gly-Cys aminopeptidase (EC 3.4.11.2), encoded by (fig|287.6625.peg.1763 or fig|287.6625.peg.2485 or fig|287.6625.peg.1435) or fig|287.6625.peg.1239 or fig|287.6625.peg.2016.
- H2O + gly-glu-L <-> L-Glutamate + Glycine in the cytosol_0. methionyl aminopeptidase, encoded by (fig|287.6625.peg.1435 or fig|287.6625.peg.2485 or fig|287.6625.peg.1763) or fig|287.6625.peg.1239 or fig|287.6625.peg.2016.
- ATP + L-Glutamate + 10-Formyltetrahydrofolate -> ADP + Phosphate + H+ + 10-Formyl-THF-L-glutamate in the cytosol_0. 10-Formyltetrahydrofolate:L-glutamate ligase (ADP-forming) (EC 6.3.2.12, 6.3.2.17), encoded by fig|287.6625.peg.1988 and fig|287.6625.peg.1988.
- H2O + ala-L-glu-L <-> L-Glutamate + L-Alanine in the cytosol_0. methionyl aminopeptidase, encoded by (fig|287.6625.peg.1435 or fig|287.6625.peg.2485 or fig|287.6625.peg.1763) or fig|287.6625.peg.1239 or fig|287.6625.peg.2016.
- 2-Oxoglutarate + 4-Hydroxy-L-glutamate <-> L-Glutamate + 4-Hydroxy-2-oxoglutarate in the cytosol_0. 4-Hydroxy-L-glutamate:2-oxoglutarate aminotransferase (EC 2.6.1.23), encoded by fig|287.6625.peg.279 or fig|287.6625.peg.5485 or fig|287.6625.peg.890 or fig|287.6625.peg.5959 or fig|287.6625.peg.4519.
- L-Glutamate + H+ + L-3-Cyanoalanine -> H2O + CO2 + gamma-Glutamyl-3-aminopropiononitrile in the cytosol_0. gamma glutamyltranspeptidase family protein (EC 2.3.2.2), encoded by fig|287.6625.peg.176 or fig|287.6625.peg.377 or fig|287.6625.peg.3935.
- ATP + L-Glutamate + H+ <-> ADP + L-Glutamyl 1-phosphate in the cytosol_0. ATP:L-glutamate 1-phosphotransferase (EC 2.7.2.13), encoded by fig|287.6625.peg.579.
- 0.010648 Isoheptadecanoylcardiolipin (B. subtilis) + Protein biosynthesis + 0.00309647 Calomide + 0.00309647 Ubiquinone-8 + 0.0761465 L-Cysteine + 0.00309647 Putrescine + 35.5403 H2O + 0.00309647 10-Formyltetrahydrofolate + 0.010648 Anteisoheptadecanoylcardiolipin (B. subtilis) + 0.00309647 FAD + 0.00309647 Cl- + 0.00309647 Co2+ + 0.00309647 Zn2+ + 0.0250106 core oligosaccharide lipid A + 0.00309647 CoA + 0.00309647 Fe2+ + 0.127801 L-Methionine + 0.010648 Phosphatidylglycerol dioctadecanoyl + 0.00309647 Spermidine + 0.0212197 dCTP + 0.200831 L-Asparagine + 0.285438 L-Lysine + 0.00309647 Mg + 0.154519 L-Phenylalanine + 0.00309647 NADP + 0.00309647 TPP + 0.219088 L-Glutamate + 0.0908319 UTP + 0.00309647 Ca2+ + 0.135407 GTP + 0.00309647 Sulfate + 0.00309647 5-Methyltetrahydrofolate + 0.00309647 NAD + 0.00309647 S-Adenosyl-L-methionine + 0.010648 Dianteisoheptadecanoylphosphatidylethanolamine + 0.0250106 Bactoprenyl diphosphate + 0.00309647 Siroheme + 0.00309647 2-Demethylmenaquinone 8 + 0.0250106 Peptidoglycan polymer (n subunits) + 0.211073 L-Threonine + 0.00309647 GSH + 0.0792636 L-Histidine + 0.427934 L-Alanine + 0.50987 Glycine + 0.0108163 dATP + 0.010648 Diisoheptadecanoylphosphatidylglycerol + 0.00309647 Heme + RNA transcription + 0.241799 L-Isoleucine + 0.0108163 TTP + 0.00309647 Menaquinone 8 + 0.179456 L-Serine + 0.184355 L-Proline + 0.0472019 L-Tryptophan + 0.120677 L-Tyrosine + 0.00309647 K+ + 0.352233 L-Valine + DNA replication + 0.00309647 Pyridoxal phosphate + 0.00309647 Mn2+ + 0.010648 Stearoylcardiolipin (B. subtilis) + 0.246697 L-Arginine + 0.0841036 CTP + 0.010648 Dianteisoheptadecanoylphosphatidylglycerol + 0.0212197 dGTP + 0.00309647 Cu2+ + 0.010648 phosphatidylethanolamine dioctadecanoyl + 0.00309647 fe3 + 0.200831 L-Aspartate + 0.375389 L-Leucine + 0.00309647 Tetrahydrofolate + 0.00309647 ACP + 40.1102 ATP + 0.010648 Diisoheptadecanoylphosphatidylethanolamine + 0.219088 L-Glutamine + 0.00309647 Riboflavin -> 0.0250106 Peptidoglycan polymer (n-1 subunits) + 0.00309647 Cobinamide + Biomass + 40 ADP + 0.00309647 Dimethylbenzimidazole + 0.48459 PPi + 40 H+ + 0.00309647 apo-ACP + 39.9969 Phosphate in the cytosol_0. GramNegativeBiomass auto biomass, no gene assigned.
- Undecaprenyl-diphospho-N-acetylmuramoyl--N-acetylglucosamine-L-ala-D-glu-meso-2-6-diaminopimeloyl-D-ala-D-ala + Peptidoglycan polymer (n-1 subunits) <-> Bactoprenyl diphosphate + Peptidoglycan polymer (n subunits) in the cytosol_0. Peptidoglycan subunit synthesis, encoded by fig|287.6625.peg.5559 or fig|287.6625.peg.5186.
- H2O + ala-L-Thr-L <-> L-Alanine + L-Threonine in the cytosol_0. methionyl aminopeptidase, encoded by (fig|287.6625.peg.1435 or fig|287.6625.peg.1763 or fig|287.6625.peg.2485) or fig|287.6625.peg.1239 or fig|287.6625.peg.2016.
- H2O + Ala-Gln <-> L-Alanine + L-Glutamine in the cytosol_0. aminopeptidase (EC 3.4.13.18), encoded by (fig|287.6625.peg.2485 or fig|287.6625.peg.1763 or fig|287.6625.peg.1435) or fig|287.6625.peg.1239 or fig|287.6625.peg.2016.
- H2O + ala-L-asp-L <-> L-Alanine + L-Aspartate in the cytosol_0. aminopeptidase (EC 3.4.13.18), encoded by (fig|287.6625.peg.2485 or fig|287.6625.peg.1763 or fig|287.6625.peg.1435) or fig|287.6625.peg.1239 or fig|287.6625.peg.2016.
- H2O + Ala-His <-> L-Alanine + L-Histidine in the cytosol_0. aminopeptidase (EC 3.4.13.18), encoded by (fig|287.6625.peg.2485 or fig|287.6625.peg.1763 or fig|287.6625.peg.1435) or fig|287.6625.peg.1239 or fig|287.6625.peg.2016.
- H2O + H+ + met-L-ala-L <-> L-Alanine + L-Methionine in the cytosol_0. methionyl aminopeptidase, encoded by (fig|287.6625.peg.1435 or fig|287.6625.peg.1763 or fig|287.6625.peg.2485) or fig|287.6625.peg.1239 or fig|287.6625.peg.2016.
- H2O + Gly-Met <-> Glycine + L-Methionine in the cytosol_0. aminopeptidase (EC 3.4.13.18), encoded by (fig|287.6625.peg.1763 or fig|287.6625.peg.2485 or fig|287.6625.peg.1435) or fig|287.6625.peg.1239 or fig|287.6625.peg.2016.
- H2O + Gly-Leu <-> Glycine + L-Leucine in the cytosol_0. Gly-Leu aminopeptidase (EC 3.4.11.2), encoded by (fig|287.6625.peg.1763 or fig|287.6625.peg.2485 or fig|287.6625.peg.1435) or fig|287.6625.peg.1239 or fig|287.6625.peg.2016.
- H2O + Glycodeoxycholate <-> Glycine + Deoxycholate in the cytosol_0. Glycodeoxycholate amidohydrolase (EC 3.5.1.24), encoded by fig|287.6625.peg.6017 or fig|287.6625.peg.4581 or fig|287.6625.peg.5454 or fig|287.6625.peg.6071.
- H2O + gly-asn-L <-> Glycine + L-Asparagine in the cytosol_0. methionyl aminopeptidase, encoded by (fig|287.6625.peg.1435 or fig|287.6625.peg.2485 or fig|287.6625.peg.1763) or fig|287.6625.peg.1239 or fig|287.6625.peg.2016.
- H2O + Taurodeoxycholate <-> Taurine + Deoxycholate in the cytosol_0. Taurodeoxycholate amidohydrolase (EC 3.5.1.24), encoded by fig|287.6625.peg.4581 or fig|287.6625.peg.6017 or fig|287.6625.peg.6071 or fig|287.6625.peg.5454.
- H2O + H+ + N(alpha)-Benzyloxycarbonyl-L-leucine <-> CO2 + L-Leucine + Phenylcarbinol in the cytosol_0. N(alpha)-Benzyloxycarbonyl-L-leucine urethanehydrolase (EC 3.5.1.64), encoded by fig|287.6625.peg.5607.
- H2O + 2 NAD + L-Histidinol <-> 2 NADH + 3 H+ + L-Histidine in the cytosol_0. L-Histidinol:NAD+ oxidoreductase (EC 1.1.1.23), encoded by fig|287.6625.peg.4901.
- L-Glutamine + D-Glutamyl-peptide <-> NH3 + 5-L-Glutamyl-D-glutamyl-peptide in the cytosol_0. L-Glutamine:D-glutamyl-peptide 5-glutamyltransferase (EC 2.3.2.1), encoded by fig|287.6625.peg.2240.
- ATP + L-Tyrosine + L-Cysteine + 1-deoxy-D-xylulose5-phosphate -> H2O + CO2 + PPi + AMP + L-Alanine + 2 H+ + 4-Methyl-5--2-phosphoethyl-thiazole + 4-Hydroxy-benzylalcohol in the cytosol_0. thiazole phosphate synthesis, encoded by unknown genes and (fig|287.6625.peg.3075 or fig|287.6625.peg.2151) and fig|287.6625.peg.397 and unknown genes.
- O2 + L-Phenylalanine + Tetrahydrobiopterin -> L-Tyrosine + 4a-Hydroxytetrahydrobiopterin in the cytosol_0. L phenylalanine tetrahydrobiopterin oxygen oxidoreductase4 hydroxylating (EC 1.14.16.1), encoded by fig|287.6625.peg.4517.
- 4a-Hydroxytetrahydrobiopterin <-> H2O + Dihydrobiopterin in the cytosol_0. 4a-hydroxytetrahydrobiopterin hydro-lyase (EC 4.2.1.96), encoded by fig|287.6625.peg.4518.
- H2O + Acyl-CoA <-> CoA + Carboxylic acid + 2 H+ in the cytosol_0. Acyl-CoA hydrolase (EC 3.1.2.18, 3.1.2.19, 3.1.2.20), encoded by fig|287.6625.peg.6052 or fig|287.6625.peg.2563 or fig|287.6625.peg.1349.
- H2O + Amide <-> NH3 + Carboxylic acid in the cytosol_0. rxn07056 (EC 3.5.1.1, 3.5.1.12, 3.5.1.19), encoded by fig|287.6625.peg.1494 or fig|287.6625.peg.305.
- 2 H2O + 2 H+ + Methylenediurea <-> CO2 + 2 NH3 + N-(Hydroxymethyl)urea in the cytosol_0. Methylenediurea aminohydrolase (EC 3.5.3.21), encoded by fig|287.6625.peg.3750.
- H2O + N-(Aminomethyl)urea <-> NH3 + N-(Hydroxymethyl)urea in the cytosol_0. N-(Aminomethyl)urea aminohydrolase (EC 3.5.3.21), encoded by fig|287.6625.peg.3750.
- ATP + CoA + fa6 -> PPi + AMP + fa6coa in the cytosol_0. FACOAL160(ISO) (EC 6.2.1.3), encoded by fig|287.6625.peg.1792 or fig|287.6625.peg.1207 or fig|287.6625.peg.3597 or fig|287.6625.peg.1791.
- fa6coa + 1-isohexadecanoyl-sn-glycerol 3-phosphate -> CoA + H+ + 1,2-diisohexadecanoyl-sn-glycerol 3-phosphate in the cytosol_0. isohexadecanoyl-1-acylglycerol-3-phosphate O-acyltransferase (EC 2.3.1.51), encoded by fig|287.6625.peg.374.
- CTP + 1,2-diisohexadecanoyl-sn-glycerol 3-phosphate <-> PPi + H+ + CDP-1,2-diisohexadecanoylglycerol in the cytosol_0. isohexadecanoyl-phosphatidate cytidylyltransferase (EC 2.7.7.41), encoded by fig|287.6625.peg.1441.
- L-Serine + CDP-1,2-diisohexadecanoylglycerol -> CMP + 2 H+ + Diisohexadecanoylphosphatidylserine in the cytosol_0. isohexadecanoyl-CDPdiacylglycerol-serine O-phosphatidyltransferase (EC 2.7.8.8), encoded by fig|287.6625.peg.5178.
- 2 H+ + Diisohexadecanoylphosphatidylserine <-> CO2 + Diisohexadecanoylphosphatidylethanolamine in the cytosol_0. isohexadecanoyl-phosphatidylserine decarboxylase (EC 4.1.1.65), encoded by fig|287.6625.peg.5464.
- Glycerol-3-phosphate + CDP-1,2-diisohexadecanoylglycerol <-> CMP + Diisohexadecanoylphosphatidylglycerophosphate in the cytosol_0. isohexadecanoyl-CDPdiacylglycerol:sn-glycerol-3-phosphate 3-phosphatidyltransferase (EC 2.7.8.5), encoded by fig|287.6625.peg.2676.
- H2O + Diisohexadecanoylphosphatidylglycerophosphate -> Phosphate + H+ + Diisohexadecanoylphosphatidylglycerol in the cytosol_0. isohexadecanoyl-Phosphatidylglycerophosphate phosphohydrolase (EC 3.1.3.27), encoded by fig|287.6625.peg.1014.
- ATP + 1,2-Diisohexadecanoyl-sn-glycerol <-> ADP + 1,2-diisohexadecanoyl-sn-glycerol 3-phosphate in the cytosol_0. isohexadecanoyl-Diacylglycerol kinase (EC 2.7.1.107), encoded by fig|287.6625.peg.1489.
- Glycerol-3-phosphate + fa6coa -> CoA + 1-isohexadecanoyl-sn-glycerol 3-phosphate in the cytosol_0. isohexadecanoyl-glycerol-3-phosphate O-acyltransferase (EC 2.3.1.15), encoded by fig|287.6625.peg.1419.
- CoA + 2 H+ + 14-methyl-pentadecanoyl-ACP <-> fa6coa + ACP in the cytosol_0. 14-methyl-pentadecanoyl-ACP:[acyl-carrier-protein] transferase (EC 2.3.1.0), encoded by fig|287.6625.peg.223 or fig|287.6625.peg.2140.
- CoA + Myristoyl-ACP <-> Myristoyl-CoA + ACP in the cytosol_0. Acyl carrier protein acetyltransferase, encoded by fig|287.6625.peg.2140 or fig|287.6625.peg.223.
- Glycerol-3-phosphate + Myristoyl-CoA -> CoA + 1-tetradecanoyl-sn-glycerol 3-phosphate in the cytosol_0. myristoyl-glycerol-3-phosphate O-acyltransferase (EC 2.3.1.15), encoded by fig|287.6625.peg.1419.
- H+ + Myristoyl-ACP + 1-tetradecanoyl-sn-glycerol 3-phosphate -> ACP + 1,2-ditetradecanoyl-sn-glycerol 3-phosphate in the cytosol_0. 1-tetradecanoyl-sn-glycerol 3-phosphate O-acyltransferase (n-C14:0) (EC 2.3.1.51), encoded by fig|287.6625.peg.374.
- CoA + H+ + Octodecanoyl-ACP <-> strcoa + ACP in the cytosol_0. stearyl-ACP:[acyl-carrier-protein] transferase (EC 2.3.1.3), encoded by fig|287.6625.peg.2140 or fig|287.6625.peg.223.
- H+ + strcoa + 1-octadecanoyl-sn-glycerol 3-phosphate -> CoA + 1,2-dioctadecanoyl-sn-glycerol 3-phosphate in the cytosol_0. stearoyl-1-acylglycerol-3-phosphate O-acyltransferase (EC 2.3.1.51), encoded by fig|287.6625.peg.374.
- CTP + 1,2-dioctadecanoyl-sn-glycerol 3-phosphate <-> PPi + H+ + CDP-1,2-dioctadecanoylglycerol in the cytosol_0. CDP-diacylglycerol synthetase (n-C18:0) (EC 2.7.7.41), encoded by fig|287.6625.peg.1441.
- L-Serine + CDP-1,2-dioctadecanoylglycerol -> CMP + 2 H+ + phosphatidylserine dioctadecanoyl in the cytosol_0. Phosphatidylserine syntase (n-C18:0) (EC 2.7.8.8), encoded by fig|287.6625.peg.5178.
- 2 H+ + phosphatidylserine dioctadecanoyl <-> CO2 + phosphatidylethanolamine dioctadecanoyl in the cytosol_0. Phosphatidylserine decarboxylase (n-C18:0) (EC 4.1.1.65), encoded by fig|287.6625.peg.5464.
- Glycerol-3-phosphate + CDP-1,2-dioctadecanoylglycerol <-> CMP + Phosphatidylglycerophosphate dioctadecanoyl in the cytosol_0. Phosphatidylglycerol synthase (n-C18:0) (EC 2.7.8.5), encoded by fig|287.6625.peg.2676.
- H2O + Phosphatidylglycerophosphate dioctadecanoyl -> Phosphate + H+ + Phosphatidylglycerol dioctadecanoyl in the cytosol_0. phosphatidylglycerol phosphate phosphatase (n-C18:0) (EC 3.1.3.27), encoded by fig|287.6625.peg.1014.
- 2 Phosphatidylglycerol dioctadecanoyl -> Glycerol + Stearoylcardiolipin (B. subtilis) in the cytosol_0. stearoyl-cardiolipin synthase, encoded by unknown gene.
- ATP + 1,2-Diacyl-sn-glycerol dioctadecanoyl <-> ADP + 1,2-dioctadecanoyl-sn-glycerol 3-phosphate in the cytosol_0. diacylglycerol kinase (n-C18:0) (EC 2.7.1.107), encoded by fig|287.6625.peg.1489.
- CoA + 2 H+ + 13-methyl-tetra-decanoyl-ACP <-> fa3coa + ACP in the cytosol_0. 13-methyl-tetra-decanoyl-ACP:[acyl-carrier-protein] transferase (EC 2.3.1.0), encoded by fig|287.6625.peg.223 or fig|287.6625.peg.2140.
- Glycerol-3-phosphate + fa3coa -> CoA + 1-isopentadecanoyl-sn-glycerol 3-phosphate in the cytosol_0. isopentadecanoyl-glycerol-3-phosphate O-acyltransferase (EC 2.3.1.15), encoded by fig|287.6625.peg.1419.
- fa3coa + 1-isopentadecanoyl-sn-glycerol 3-phosphate -> CoA + H+ + 1,2-diisopentadecanoyl-sn-glycerol 3-phosphate in the cytosol_0. isopentadecanoyl-1-acylglycerol-3-phosphate O-acyltransferase (EC 2.3.1.51), encoded by fig|287.6625.peg.374.
- ATP + 1,2-Diisopentadecanoyl-sn-glycerol <-> ADP + 1,2-diisopentadecanoyl-sn-glycerol 3-phosphate in the cytosol_0. isopentadecanoyl-Diacylglycerol kinase (EC 2.7.1.107), encoded by fig|287.6625.peg.1489.
- CTP + 1,2-diisopentadecanoyl-sn-glycerol 3-phosphate <-> PPi + H+ + CDP-1,2-diisopentadecanoylglycerol in the cytosol_0. isopentadecanoyl-phosphatidate cytidylyltransferase (EC 2.7.7.41), encoded by fig|287.6625.peg.1441.
- Glycerol-3-phosphate + CDP-1,2-diisopentadecanoylglycerol <-> CMP + Diisopentadecanoylphosphatidylglycerophosphate in the cytosol_0. isopentadecanoyl-CDPdiacylglycerol:sn-glycerol-3-phosphate 3-phosphatidyltransferase (EC 2.7.8.5), encoded by fig|287.6625.peg.2676.
- H2O + Diisopentadecanoylphosphatidylglycerophosphate -> Phosphate + H+ + Diisopentadecanoylphosphatidylglycerol in the cytosol_0. isopentadecanoyl-Phosphatidylglycerophosphate phosphohydrolase (EC 3.1.3.27), encoded by fig|287.6625.peg.1014.
- L-Serine + CDP-1,2-diisopentadecanoylglycerol -> CMP + 2 H+ + Diisopentadecanoylphosphatidylserine in the cytosol_0. isopentadecanoyl-CDPdiacylglycerol-serine O-phosphatidyltransferase (EC 2.7.8.8), encoded by fig|287.6625.peg.5178.
- 2 H+ + Diisopentadecanoylphosphatidylserine <-> CO2 + Diisopentadecanoylphosphatidylethanolamine in the cytosol_0. isopentadecanoyl-phosphatidylserine decarboxylase (EC 4.1.1.65), encoded by fig|287.6625.peg.5464.
- 2-Methylbutyryl-CoA + ACP <-> CoA + H+ + 2-methylbutyryl-ACP in the cytosol_0. 2-methylbutanoyl-CoA:[acyl-carrier-protein] transferase (EC 2.3.1.0), encoded by fig|287.6625.peg.2140 or fig|287.6625.peg.223.
- Malonyl-acyl-carrierprotein- + 2-methylbutyryl-ACP -> CO2 + ACP + 4-methyl-3-oxo-hexanoyl-ACP in the cytosol_0. 4-methyl-3-oxo-hexanoyl-ACP:malonyl-[acyl-carrier-protein] C-acyltransferase (decarboxylating) (EC 2.3.1.0), encoded by (fig|287.6625.peg.2144 or fig|287.6625.peg.3902) and fig|287.6625.peg.1753.
- Isobutyryl-CoA + ACP <-> CoA + H+ + isobutyryl-ACP in the cytosol_0. 2-methylpropionyl-CoA:[acyl-carrier-protein] transferase (EC 2.3.1.0), encoded by fig|287.6625.peg.2140 or fig|287.6625.peg.223.
- Malonyl-acyl-carrierprotein- + isobutyryl-ACP -> CO2 + ACP + 4-methyl-3-oxo-pentanoyl-ACP in the cytosol_0. 2-methylpropionyl-ACP:malonyl-[acyl-carrier-protein] C-acyltransferase (decarboxylating) (EC 2.3.1.0), encoded by fig|287.6625.peg.1753 and (fig|287.6625.peg.2144 or fig|287.6625.peg.3902).
- CoA + 2 H+ + 14-methyl-hexa-decanoyl-ACP <-> fa12coa + ACP in the cytosol_0. 14-methyl-hexa-decanoyl-ACP:[acyl-carrier-protein] transferase (EC 2.3.1.0), encoded by fig|287.6625.peg.2140 or fig|287.6625.peg.223.
- fa12coa + 1-anteisoheptadecanoyl-sn-glycerol 3-phosphate -> CoA + H+ + 1,2-dianteisoheptadecanoyl-sn-glycerol 3-phosphate in the cytosol_0. anteisoheptadecanoyl-1-acylglycerol-3-phosphate O-acyltransferase (EC 2.3.1.51), encoded by fig|287.6625.peg.374.
- ATP + 1,2-Dianteisoheptadecanoyl-sn-glycerol <-> ADP + 1,2-dianteisoheptadecanoyl-sn-glycerol 3-phosphate in the cytosol_0. anteisoheptadecanoyl-Diacylglycerol kinase (EC 2.7.1.107), encoded by fig|287.6625.peg.1489.
- CTP + 1,2-dianteisoheptadecanoyl-sn-glycerol 3-phosphate <-> PPi + H+ + CDP-1,2-dianteisoheptadecanoylglycerol in the cytosol_0. anteisoheptadecanoyl-phosphatidate cytidylyltransferase (EC 2.7.7.41), encoded by fig|287.6625.peg.1441.
- L-Serine + CDP-1,2-dianteisoheptadecanoylglycerol -> CMP + 2 H+ + Dianteisoheptadecanoylphosphatidylserine in the cytosol_0. anteisoheptadecanoyl-CDPdiacylglycerol-serine O-phosphatidyltransferase (EC 2.7.8.8), encoded by fig|287.6625.peg.5178.
- 2 H+ + Dianteisoheptadecanoylphosphatidylserine <-> CO2 + Dianteisoheptadecanoylphosphatidylethanolamine in the cytosol_0. anteisoheptadecanoyl-phosphatidylserine decarboxylase (EC 4.1.1.65), encoded by fig|287.6625.peg.5464.
- Glycerol-3-phosphate + CDP-1,2-dianteisoheptadecanoylglycerol <-> CMP + Dianteisoheptadecanoylphosphatidylglycerophosphate in the cytosol_0. anteisoheptadecanoyl-CDPdiacylglycerol:sn-glycerol-3-phosphate 3-phosphatidyltransferase (EC 2.7.8.5), encoded by fig|287.6625.peg.2676.
- H2O + Dianteisoheptadecanoylphosphatidylglycerophosphate -> Phosphate + H+ + Dianteisoheptadecanoylphosphatidylglycerol in the cytosol_0. anteisoheptadecanoyl-Phosphatidylglycerophosphate phosphohydrolase (EC 3.1.3.27), encoded by fig|287.6625.peg.1014.
- 2 Dianteisoheptadecanoylphosphatidylglycerol -> Glycerol + Anteisoheptadecanoylcardiolipin (B. subtilis) in the cytosol_0. anteisoheptadecanoyl-cardiolipin synthase, encoded by unknown gene.
- Glycerol-3-phosphate + fa12coa -> CoA + 1-anteisoheptadecanoyl-sn-glycerol 3-phosphate in the cytosol_0. anteisoheptadecanoyl-glycerol-3-phosphate O-acyltransferase (EC 2.3.1.15), encoded by fig|287.6625.peg.1419.
- CoA + 2 H+ + 12-methyl-tetra-decanoyl-ACP <-> fa4coa + ACP in the cytosol_0. 12-methyl-tetra-decanoyl-ACP:[acyl-carrier-protein] transferase (EC 2.3.1.0), encoded by fig|287.6625.peg.2140 or fig|287.6625.peg.223.
- Glycerol-3-phosphate + fa4coa -> CoA + 1-anteisopentadecanoyl-sn-glycerol 3-phosphate in the cytosol_0. anteisopentadecanoyl-glycerol-3-phosphate O-acyltransferase (EC 2.3.1.15), encoded by fig|287.6625.peg.1419.
- fa4coa + 1-anteisopentadecanoyl-sn-glycerol 3-phosphate -> CoA + H+ + 1,2-dianteisopentadecanoyl-sn-glycerol 3-phosphate in the cytosol_0. anteisopentadecanoyl-1-acylglycerol-3-phosphate O-acyltransferase (EC 2.3.1.51), encoded by fig|287.6625.peg.374.
- CTP + 1,2-dianteisopentadecanoyl-sn-glycerol 3-phosphate <-> PPi + H+ + CDP-1,2-dianteisopentadecanoylglycerol in the cytosol_0. anteisopentadecanoyl-phosphatidate cytidylyltransferase (EC 2.7.7.41), encoded by fig|287.6625.peg.1441.
- L-Serine + CDP-1,2-dianteisopentadecanoylglycerol -> CMP + 2 H+ + Dianteisopentadecanoylphosphatidylserine in the cytosol_0. anteisopentadecanoyl-CDPdiacylglycerol-serine O-phosphatidyltransferase (EC 2.7.8.8), encoded by fig|287.6625.peg.5178.
- 2 H+ + Dianteisopentadecanoylphosphatidylserine <-> CO2 + Dianteisopentadecanoylphosphatidylethanolamine in the cytosol_0. anteisopentadecanoyl-phosphatidylserine decarboxylase (EC 4.1.1.65), encoded by fig|287.6625.peg.5464.
- Glycerol-3-phosphate + CDP-1,2-dianteisopentadecanoylglycerol <-> CMP + Dianteisopentadecanoylphosphatidylglycerophosphate in the cytosol_0. anteisopentadecanoyl-CDPdiacylglycerol:sn-glycerol-3-phosphate 3-phosphatidyltransferase (EC 2.7.8.5), encoded by fig|287.6625.peg.2676.
- H2O + Dianteisopentadecanoylphosphatidylglycerophosphate -> Phosphate + H+ + Dianteisopentadecanoylphosphatidylglycerol in the cytosol_0. anteisopentadecanoyl-Phosphatidylglycerophosphate phosphohydrolase (EC 3.1.3.27), encoded by fig|287.6625.peg.1014.
- ATP + 1,2-Dianteisopentadecanoyl-sn-glycerol <-> ADP + 1,2-dianteisopentadecanoyl-sn-glycerol 3-phosphate in the cytosol_0. anteisopentadecanoyl-Diacylglycerol kinase (EC 2.7.1.107), encoded by fig|287.6625.peg.1489.
- CoA + 2 H+ + 12-methyl-tridecanoyl-ACP <-> fa1coa + ACP in the cytosol_0. 12-methyl-tridecanoyl-ACP:[acyl-carrier-protein] transferase (EC 2.3.1.0), encoded by fig|287.6625.peg.223 or fig|287.6625.peg.2140.
- fa1coa + 1-isotetradecanoyl-sn-glycerol 3-phosphate -> CoA + H+ + 1,2-diisotetradecanoyl-sn-glycerol 3-phosphate in the cytosol_0. isotetradecanoyl-1-acylglycerol-3-phosphate O-acyltransferase (EC 2.3.1.51), encoded by fig|287.6625.peg.374.
- CTP + 1,2-diisotetradecanoyl-sn-glycerol 3-phosphate <-> PPi + H+ + CDP-1,2-diisotetradecanoylglycerol in the cytosol_0. isotetradecanoyl-phosphatidate cytidylyltransferase (EC 2.7.7.41), encoded by fig|287.6625.peg.1441.
- L-Serine + CDP-1,2-diisotetradecanoylglycerol -> CMP + 2 H+ + Diisotetradecanoylphosphatidylserine in the cytosol_0. isotetradecanoyl-CDPdiacylglycerol-serine O-phosphatidyltransferase (EC 2.7.8.8), encoded by fig|287.6625.peg.5178.
- 2 H+ + Diisotetradecanoylphosphatidylserine <-> CO2 + Diisotetradecanoylphosphatidylethanolamine in the cytosol_0. isotetradecanoyl-phosphatidylserine decarboxylase (EC 4.1.1.65), encoded by fig|287.6625.peg.5464.
- Glycerol-3-phosphate + CDP-1,2-diisotetradecanoylglycerol <-> CMP + Diisotetradecanoylphosphatidylglycerophosphate in the cytosol_0. isotetradecanoyl-CDPdiacylglycerol:sn-glycerol-3-phosphate 3-phosphatidyltransferase (EC 2.7.8.5), encoded by fig|287.6625.peg.2676.
- H2O + Diisotetradecanoylphosphatidylglycerophosphate -> Phosphate + H+ + Diisotetradecanoylphosphatidylglycerol in the cytosol_0. isotetradecanoyl-Phosphatidylglycerophosphate phosphohydrolase (EC 3.1.3.27), encoded by fig|287.6625.peg.1014.
- ATP + 1,2-Diisotetradecanoyl-sn-glycerol <-> ADP + 1,2-diisotetradecanoyl-sn-glycerol 3-phosphate in the cytosol_0. isotetradecanoyl-Diacylglycerol kinase (EC 2.7.1.107), encoded by fig|287.6625.peg.1489.
- Glycerol-3-phosphate + fa1coa -> CoA + 1-isotetradecanoyl-sn-glycerol 3-phosphate in the cytosol_0. isotetradecanoyl-glycerol-3-phosphate O-acyltransferase (EC 2.3.1.15), encoded by fig|287.6625.peg.1419.
- CoA + 2 H+ + 15-methyl-hexa-decanoyl-ACP <-> fa11coa + ACP in the cytosol_0. 15-methyl-hexa-decanoyl-ACP:[acyl-carrier-protein] transferase (EC 2.3.1.0), encoded by fig|287.6625.peg.2140 or fig|287.6625.peg.223.
- Glycerol-3-phosphate + fa11coa -> CoA + 1-isoheptadecanoyl-sn-glycerol 3-phosphate in the cytosol_0. isoheptadecanoyl-glycerol-3-phosphate O-acyltransferase (EC 2.3.1.15), encoded by fig|287.6625.peg.1419.
- fa11coa + 1-isoheptadecanoyl-sn-glycerol 3-phosphate -> CoA + H+ + 1,2-diisoheptadecanoyl-sn-glycerol 3-phosphate in the cytosol_0. isoheptadecanoyl-1-acylglycerol-3-phosphate O-acyltransferase (EC 2.3.1.51), encoded by fig|287.6625.peg.374.
- ATP + 1,2-Diisoheptadecanoyl-sn-glycerol <-> ADP + 1,2-diisoheptadecanoyl-sn-glycerol 3-phosphate in the cytosol_0. isoheptadecanoyl-Diacylglycerol kinase (EC 2.7.1.107), encoded by fig|287.6625.peg.1489.
- CTP + 1,2-diisoheptadecanoyl-sn-glycerol 3-phosphate <-> PPi + H+ + CDP-1,2-diisoheptadecanoylglycerol in the cytosol_0. isoheptadecanoyl-phosphatidate cytidylyltransferase (EC 2.7.7.41), encoded by fig|287.6625.peg.1441.
- L-Serine + CDP-1,2-diisoheptadecanoylglycerol -> CMP + 2 H+ + Diisoheptadecanoylphosphatidylserine in the cytosol_0. isoheptadecanoyl-CDPdiacylglycerol-serine O-phosphatidyltransferase (EC 2.7.8.8), encoded by fig|287.6625.peg.5178.
- 2 H+ + Diisoheptadecanoylphosphatidylserine <-> CO2 + Diisoheptadecanoylphosphatidylethanolamine in the cytosol_0. isoheptadecanoyl-phosphatidylserine decarboxylase (EC 4.1.1.65), encoded by fig|287.6625.peg.5464.
- Glycerol-3-phosphate + CDP-1,2-diisoheptadecanoylglycerol <-> CMP + Diisoheptadecanoylphosphatidylglycerophosphate in the cytosol_0. isoheptadecanoyl-CDPdiacylglycerol:sn-glycerol-3-phosphate 3-phosphatidyltransferase (EC 2.7.8.5), encoded by fig|287.6625.peg.2676.
- H2O + Diisoheptadecanoylphosphatidylglycerophosphate -> Phosphate + H+ + Diisoheptadecanoylphosphatidylglycerol in the cytosol_0. isoheptadecanoyl-Phosphatidylglycerophosphate phosphohydrolase (EC 3.1.3.27), encoded by fig|287.6625.peg.1014.
- 2 Diisoheptadecanoylphosphatidylglycerol -> Isoheptadecanoylcardiolipin (B. subtilis) + Glycerol in the cytosol_0. isoheptadecanoyl-cardiolipin synthase, encoded by unknown gene.
- Isovaleryl-CoA + ACP <-> CoA + H+ + isovaleryl-ACP in the cytosol_0. 3-methylbutanoyl-CoA:[acyl-carrier-protein] transferase (EC 2.3.1.0), encoded by fig|287.6625.peg.2140 or fig|287.6625.peg.223.
- Malonyl-acyl-carrierprotein- + isovaleryl-ACP -> CO2 + ACP + 5-methyl-3-oxo-hexanoyl-ACP in the cytosol_0. 3-methylbutanoyl-ACP:malonyl-[acyl-carrier-protein] C-acyltransferase (decarboxylating) (EC 2.3.1.0), encoded by fig|287.6625.peg.1753 and (fig|287.6625.peg.3902 or fig|287.6625.peg.2144).
- Myristoyl-ACP + ACP + 2 NADP + H2O + CO2 -> Dodecanoyl-ACP + 2 NADPH + Malonyl-acyl-carrierprotein- + 2 H+ in the cytosol_0. fatty-acyl-ACP synthase (n-C14:0ACP), mitochondrial, encoded by unknown gene.
- H+ + Dodecanoyl-ACP + 1-dodecanoyl-sn-glycerol 3-phosphate -> ACP + 1,2-didodecanoyl-sn-glycerol 3-phosphate in the cytosol_0. 1-tetradecanoyl-sn-glycerol 3-phosphate O-acyltransferase (n-C12:0) (EC 2.3.1.51), encoded by fig|287.6625.peg.374.
- CTP + 1,2-didodecanoyl-sn-glycerol 3-phosphate <-> PPi + H+ + CDP-1,2-didodecanoylglycerol in the cytosol_0. CDP-diacylglycerol synthetase (n-C12:0) (EC 2.7.7.41), encoded by fig|287.6625.peg.1441.
- L-Serine + CDP-1,2-didodecanoylglycerol -> CMP + 2 H+ + phosphatidylserine didodecanoyl in the cytosol_0. Phosphatidylserine syntase (n-C12:0) (EC 2.7.8.8), encoded by fig|287.6625.peg.5178.
- 2 H+ + phosphatidylserine didodecanoyl <-> CO2 + phosphatidylethanolamine didodecanoyl in the cytosol_0. Phosphatidylserine decarboxylase (n-C12:0) (EC 4.1.1.65), encoded by fig|287.6625.peg.5464.
- Glycerol-3-phosphate + CDP-1,2-didodecanoylglycerol <-> CMP + Phosphatidylglycerophosphate didodecanoyl in the cytosol_0. Phosphatidylglycerol synthase (n-C12:0) (EC 2.7.8.5), encoded by fig|287.6625.peg.2676.
- H2O + Phosphatidylglycerophosphate didodecanoyl -> Phosphate + H+ + Phosphatidylglycerol didodecanoyl in the cytosol_0. phosphatidylglycerol phosphate phosphatase (n-C14:0) (EC 3.1.3.27), encoded by fig|287.6625.peg.1014.
- ATP + 1,2-Diacyl-sn-glycerol didodecanoyl <-> ADP + 1,2-didodecanoyl-sn-glycerol 3-phosphate in the cytosol_0. diacylglycerol kinase (n-C12:0) (EC 2.7.1.107), encoded by fig|287.6625.peg.1489.
- Glycerol-3-phosphate + Dodecanoyl-ACP -> ACP + 1-dodecanoyl-sn-glycerol 3-phosphate in the cytosol_0. glycerol-3-phosphate acyltransferase (C12:0) (EC 2.3.1.15), encoded by fig|287.6625.peg.1419.
- H2O + 1-dodecanoyl-sn-glycerol 3-phosphate <-> H+ + Glycerol-3-phosphate + ddca in the cytosol_0. Lysophospholipase L1 (2-acylglycerophosphotidate, n-C12:0) (periplasm) (EC 3.1.1.5), encoded by fig|287.6625.peg.1790 or fig|287.6625.peg.321.
- H2O + 2-dodecanoyl-sn-glycerol 3-phosphate <-> 2 H+ + Glycerol-3-phosphate + ddca in the cytosol_0. Lysophospholipase L2 (2-acylglycerophosphotidate, n-C12:0) (EC 3.1.1.5), encoded by fig|287.6625.peg.1790 or fig|287.6625.peg.321.
- H2O + 2-octadec-11-enoyl-sn-glycerol 3-phosphate <-> 2 H+ + Glycerol-3-phosphate + octadecenoate in the cytosol_0. Lysophospholipase L2 (2-acylglycerophosphotidate, n-C18:1) (EC 3.1.1.5), encoded by fig|287.6625.peg.1790 or fig|287.6625.peg.321.
- H2O + 1-octadec-11-enoyl-sn-glycerol 3-phosphate <-> 2 H+ + Glycerol-3-phosphate + octadecenoate in the cytosol_0. Lysophospholipase L1 (2-acylglycerophosphotidate, n-C18:1) (periplasm) (EC 3.1.1.5), encoded by fig|287.6625.peg.321 or fig|287.6625.peg.1790.
- H2O + 1-hexadecanoyl-sn-glycerol 3-phosphate <-> 2 H+ + Glycerol-3-phosphate + Palmitate in the cytosol_0. Lysophospholipase L1 (2-acylglycerophosphotidate, n-C16:0) (periplasm) (EC 3.1.1.5), encoded by fig|287.6625.peg.321 or fig|287.6625.peg.1790.
- H+ + Glycerol-3-phosphate + Octadecanoyl-ACP -> ACP + 1-octadecanoyl-sn-glycerol 3-phosphate in the cytosol_0. glycerol-3-phosphate acyltransferase (C18:0) (EC 2.3.1.15), encoded by fig|287.6625.peg.1419.
- H2O + 1-octadecanoyl-sn-glycerol 3-phosphate <-> H+ + Glycerol-3-phosphate + ocdca in the cytosol_0. Lysophospholipase L1 (2-acylglycerophosphotidate, n-C18:0) (periplasm) (EC 3.1.1.5), encoded by fig|287.6625.peg.1790 or fig|287.6625.peg.321.
- Glycerol-3-phosphate + CDP-1,2-dihexadecanoylglycerol <-> CMP + Phosphatidylglycerophosphate dihexadecanoyl in the cytosol_0. Phosphatidylglycerol synthase (n-C16:0) (EC 2.7.8.5), encoded by fig|287.6625.peg.2676.
- H2O + Phosphatidylglycerophosphate dihexadecanoyl -> Phosphate + H+ + Phosphatidylglycerol dihexadecanoyl in the cytosol_0. phosphatidylglycerol phosphate phosphatase (n-C16:0) (EC 3.1.3.27), encoded by fig|287.6625.peg.1014.
- Glycerol-3-phosphate + CDP-1,2-dioctadec-11-enoylglycerol <-> CMP + Phosphatidylglycerophosphate dioctadec-11-enoyl in the cytosol_0. Phosphatidylglycerol synthase (n-C18:1) (EC 2.7.8.5), encoded by fig|287.6625.peg.2676.
- H2O + Phosphatidylglycerophosphate dioctadec-11-enoyl -> Phosphate + H+ + Phosphatidylglycerol dioctadec-11-enoyl in the cytosol_0. phosphatidylglycerol phosphate phosphatase (n-C18:1) (EC 3.1.3.27), encoded by fig|287.6625.peg.1014.
- H2O + 2-octadecanoyl-sn-glycerol 3-phosphate <-> 2 H+ + Glycerol-3-phosphate + ocdca in the cytosol_0. Lysophospholipase L2 (2-acylglycerophosphotidate, n-C18:0) (EC 3.1.1.5), encoded by fig|287.6625.peg.1790 or fig|287.6625.peg.321.
- Glycerol-3-phosphate + Q <-> Glycerone-phosphate + QH2 in the cytosol_0. sn-glycerol 3-phosphate:ubiquinone oxidoreductase (EC 1.1.5.3), encoded by fig|287.6625.peg.5502.
- Glycerol-3-phosphate + Chinone <-> Glycerone-phosphate + Quinol in the cytosol_0. sn-glycerol 3-phosphate:quinone oxidoreductase (EC 1.1.5.3), encoded by fig|287.6625.peg.5502.
- H2O + Glycerone-phosphate -> Phosphate + Glycerone in the cytosol_0. Glycerone phosphate phosphohydrolase (alkaline optimum) (EC 3.1.3.1, 3.1.3.2), encoded by fig|287.6625.peg.1795.
- H2O + 2-hexadec-9-enoyl-sn-glycerol 3-phosphate <-> 2 H+ + Glycerol-3-phosphate + hexadecenoate in the cytosol_0. Lysophospholipase L2 (2-acylglycerophosphotidate, n-C16:1) (EC 3.1.1.5), encoded by fig|287.6625.peg.1790 or fig|287.6625.peg.321.